Path2Models BMID000000141888: Nitrotoluene degradation
Organism: Acidimicrobium ferrooxidans (strain DSM 10331 / JCM 15462 / NBRC 103882 / ICP)
1 reaction and 2 genes.
The model assigns no subsystems; reactions are grouped by the KEGG pathway of their KEGG reaction, so a group may be only a fragment of its pathway. Arrows are two-way because the pipeline did not curate directions.

1. R08034 (MNXR17778_i), EC 1.12.7.2, 1.12.99.6, 1.2.7.1, 1.2.7.4, 1.2.99.2, 2.1.1.245
   2,4-Diamino-6-nitrotoluene <-> 2,4-Diamino-6-hydroxylaminotoluene  (intracellular)
   Genes: Afer_1568 or Afer_1570

Genes: Afer_1568, Afer_1570